One subsystem of AGORA2 Pseudomonas aeruginosa 19BR, a genome-scale metabolic model of Pseudomonas aeruginosa 19BR, version 2.01: 30 reactions and 38 genes.
Reactions are grouped by the subsystem they have in other AGORA2 strains.

1. 4-amino-4-deoxychorismate synthase, EC 2.6.1.85
   chorismate + L-glutamine → 4-amino-4-deoxychorismate + L-glutamate  (cytoplasm)
   Genes: 1051003.3.1831_22.peg or 1051003.3.683_21.peg

2. 4-aminobenzoate synthase, EC 4.1.3.38
   4-amino-4-deoxychorismate → 4-Aminobenzoate + H+ + Pyruvate  (cytoplasm)
   Genes: 1051003.3.3442.peg

3. dihydropteroate synthase, EC 2.5.1.15
   2-Amino-4-hydroxy-6-hydroxymethyl-7,8-dihydropteridine + 4-Aminobenzoate → Dihydropteroate + H2O  (cytoplasm)
   Genes: WP_019396004.1 or IAI_RS0127400

4. dihydrofolate synthase, EC 6.3.2.12
   ATP + Dihydropteroate + L-glutamate → ADP + 7,8-Dihydrofolate + H+ + phosphate  (cytoplasm)
   Genes: 1051003.3.3593_11_19.peg

5. dihydrofolate reductase, EC 1.5.1.3
   7,8-Dihydrofolate + NADP+ ⇌ Folate + NADPH  (cytoplasm)
   Genes: IAI_RS0119850 or IAI_RS0101800 or WP_003084430.1

6. Dihydrofolate Reductase, EC 1.5.1.3
   7,8-Dihydrofolate + H+ + NADPH ⇌ NADP+ + 5,6,7,8-Tetrahydrofolate  (cytoplasm)
   Genes: 1051003.3.365_12.peg or 1051003.3.3967_12.peg

7. 5-Formyltetrahydrofolate:L-glutamate N-formiminotransferase
   5-formyltetrahydrofolate(2-) + L-glutamate ⇌ H+ + N-Formyl-L-glutamate + 5,6,7,8-Tetrahydrofolate  (cytoplasm)
   Genes: WP_019725667.1 or IAI_RS0100120

8. TetrahydrofolateL-glutamate gamma-ligase (ADP-forming), EC 6.3.2.17
   ATP + L-glutamate + 5,6,7,8-Tetrahydrofolate → ADP + H+ + phosphate + Tetrahydrofolyl-[Glu](2)  (cytoplasm)
   Genes: 1051003.3.3593_11_19.peg

9. Glutamate formiminotransferase (EC 2.1.2.5) @ Glutamate formyltransferase
   5-Formiminotetrahydrofolate + L-glutamate ⇌ N-Formimidoyl-L-glutamate + H+ + 5,6,7,8-Tetrahydrofolate  (cytoplasm)
   Genes: WP_019725667.1 or IAI_RS0100120

10. Glycine Cleavage System, EC 2.1.2.10
   Glycine + NAD+ + 5,6,7,8-Tetrahydrofolate → CO2 + 5,10-Methylenetetrahydrofolate + NADH + Ammonium  (cytoplasm)
   Genes: IAI_RS0104920 or WP_016851912.1

11. methylenetetrahydrofolate reductase NADPH2, EC 1.5.1.20
   5-Methyltetrahydrofolate + NADP+ ⇌ 2 H+ + 5,10-Methylenetetrahydrofolate + NADPH  (cytoplasm)
   Genes: IAI_RS0102210

12. Methylenetetrahydrofolate Dehydrogenase (NADP), EC 1.5.1.5
   5,10-Methylenetetrahydrofolate + NADP+ ⇌ 5,10-Methenyltetrahydrofolate + NADPH  (cytoplasm)
   Genes: IAI_RS0109370 and IAI_RS0109370

13. aminomethyltransferase
   5-formyltetrahydrofolate(2-) + H+ ⇌ H2O + 5,10-Methenyltetrahydrofolate  (cytoplasm)
   Genes: IAI_RS0104920 or WP_016851912.1

14. Methenyltetrahydrofolate Cyclohydrolase, EC 3.5.4.9
   H2O + 5,10-Methenyltetrahydrofolate ⇌ 10-Formyltetrahydrofolate + H+  (cytoplasm)
   Genes: IAI_RS0109370 and IAI_RS0109370

15. Folylpolyglutamate Synthetase (10Fthf), EC 6.3.2.17
   10-Formyltetrahydrofolate + ATP + 4 L-glutamate → 10-formyltetrahydrofolate-[Glu](5) + ADP + 3 H2O + H+ + phosphate  (cytoplasm)
   Genes: IAI_RS0118110 and IAI_RS0118110

16. formyltetrahydrofolate deformylase, EC 3.5.1.10
   10-Formyltetrahydrofolate + H2O → Formate + H+ + 5,6,7,8-Tetrahydrofolate  (cytoplasm)
   Genes: WP_003101174.1 or IAI_RS0124505 or IAI_RS0130910 or WP_003096786.1

17. Formate:dihydrofolate ligase (ADP-forming)
   ATP + 7,8-Dihydrofolate + Formate ⇌ 10-Formyldihydrofolate + ADP + phosphate  (cytoplasm)
   Genes: WP_003111415.1

18. rxn03005
   N2-Formyl-N1-(5-phospho-D-ribosyl)glycinamide + 2 H+ + 5,6,7,8-Tetrahydrofolate ⇌ N1-(5-Phospho-D-ribosyl)glycinamide + H2O + 5,10-Methenyltetrahydrofolate  (cytoplasm)
   Genes: WP_016851912.1 or IAI_RS0104920

19. dihydropteroate synthase, EC 2.5.1.15
   2-Amino-4-hydroxy-6-hydroxymethyl-7,8-dihydropteridine diphosphate + 4-Aminobenzoate → Dihydropteroate + Diphosphate  (cytoplasm)
   Genes: 1051003.3.2955.peg or 1051003.3.5446.peg

20. alkaline phosphatase (Dihydroneopterin), EC 3.1.3.1
   7,8-dihydroneopterin 3-triphosphate(4-) + 3 H2O → Dihydroneopterin + 2 H+ + 3 phosphate  (cytoplasm)
   Genes: WP_003112133.1 or IAI_RS0119100 or WP_003104245.1

21. dihydroneopterin aldolase, EC 4.1.2.25
   Dihydroneopterin → 2-Amino-4-hydroxy-6-hydroxymethyl-7,8-dihydropteridine + glycolaldehyde  (cytoplasm)
   Genes: 1051003.3.618_7.peg

22. 2-amino-4-hydroxy-6-hydroxymethyldihydropteridine diphosphokinase, EC 2.7.6.3
   2-Amino-4-hydroxy-6-hydroxymethyl-7,8-dihydropteridine + ATP → 2-Amino-4-hydroxy-6-hydroxymethyl-7,8-dihydropteridine diphosphate + AMP + H+  (cytoplasm)
   Genes: 1051003.3.5423.peg or 1051003.3.619.peg

23. Meso-diaminopimelate D-dehydrogenase, EC 1.4.1.16
   meso-2,6-Diaminoheptanedioate + H2O + NADP+ ⇌ H+ + L-2-Amino-6-oxopimelate + NADPH + Ammonium  (cytoplasm)
   Genes: 1051003.3.6005.peg

24. Dihydroneopterin triphosphate pyrophosphatase, EC 3.6.1.-
   7,8-dihydroneopterin 3-triphosphate(4-) + H2O → Dihydroneopterin monophosphate + H+ + Diphosphate  (cytoplasm)

25. Dihydroneopterin monophosphate dephosphorylase, EC 3.6.1.-
   Dihydroneopterin monophosphate + H2O → Dihydroneopterin + phosphate  (cytoplasm)

26. 5-Formethyltetrahydrofolate Cyclo-Ligase, EC 6.3.3.2
   5-formyltetrahydrofolate(2-) + ATP → ADP + 5,10-Methenyltetrahydrofolate + phosphate  (cytoplasm)
   Genes: IAI_RS0129910 or WP_003118040.1 or WP_003084901.1

27. GTP 7, 8-8, 9-Dihydrolase, EC 3.5.4.16
   GTP + H2O → Formamidopyrimidine nucleoside triphosphate  (cytoplasm)
   Genes: IAI_RS0108735 or IAI_RS0119855 or IAI_RS0131515

28. Formamidopyrimidine Nucleoside Triphosphate 7, 8-8, 9-Dihydrolase, EC 3.5.4.16
   Formamidopyrimidine nucleoside triphosphate + H2O → 2,5-Diaminopyrimidine nucleoside triphosphate + Formate + H+  (cytoplasm)
   Genes: IAI_RS0108735 or IAI_RS0119855 or IAI_RS0131515

29. GTP 7, 8-8, 9-Dihydrolase, EC 3.5.4.16
   2,5-Diaminopyrimidine nucleoside triphosphate → 2,5-Diamino-6-(5-triphosphoryl-3,4-trihydroxy-2-oxopentyl)- amino-4-oxopyrimidine  (cytoplasm)
   Genes: IAI_RS0108735 or IAI_RS0119855 or IAI_RS0131515

30. 2-Amino-4-Hydroxy-6- (Erythro-1, 2, 3-Trihydroxypropyl) Dihydropteridine Triphosphate 7, 8-8, 9-Dihydrolase, EC 3.5.4.16
   7,8-dihydroneopterin 3-triphosphate(4-) + H2O → 2,5-Diamino-6-(5-triphosphoryl-3,4-trihydroxy-2-oxopentyl)- amino-4-oxopyrimidine  (cytoplasm)
   Genes: IAI_RS0119855 or IAI_RS0108735 or IAI_RS0131515

Subsystem: Folate metabolism